Transport in an organism or community that the file does not name (part 1 of 2)
Subsystem of SRR9220450.asm1 (Gibbons-Lab/2021_microbiome_course_data), a genome-scale metabolic model of an organism or community that the file does not name. It holds 219 reactions and 245 genes.
The model file names no subsystems; reactions are grouped by the subsystem or pathway that their identifiers have in BiGG, VMH, KEGG or MetaCyc, so a group may be only a fragment of its pathway.

1. 2  hydroxymethyl phenol transport inout via proton symport
   2 Hydroxymethyl phenol [extracellular space] + H+ [extracellular space] ⇌ 2 Hydroxymethyl phenol [cytosol] + H+ [cytosol]
   MetaNetX MNXR94804

2. 4-hydroxy-L-threonine transport
   4-Hydroxy-L-threonine [extracellular space] ⇌ 4-Hydroxy-L-threonine [periplasm]
   Genes: k141_75_12 or k141_76_62 or k141_96_37 or k141_9_70
   MetaNetX MNXR95025

3. N-Acetyl-D-glucosamine transport via PEP:Pyr PTS
   N-Acetyl-D-glucosamine [extracellular space] + Phosphoenolpyruvate [cytosol] → N-Acetyl-D-glucosamine 6-phosphate [cytosol] + Pyruvate [cytosol]
   Genes: k141_118_456 or k141_124_142 or (k141_124_142 and k141_41_86) or (k141_124_142 and k141_16_49 and k141_41_86)
   MetaNetX MNXR95253

4. Galactose transport via PTS
   D-Galactose [extracellular space] + Phosphoenolpyruvate [cytosol] ⇌ D-Galactose 6-phosphate [cytosol] + Pyruvate [cytosol]
   Genes: k141_124_142 and k141_60_233 and k141_60_234

5. Lactose transport via PEP:Pyr PTS
   Lactose [extracellular space] + Phosphoenolpyruvate [cytosol] ⇌ Lactose-6-phosphate [cytosol] + Pyruvate [cytosol]
   Genes: k141_60_233 and k141_60_234
   MetaNetX MNXR101001

6. Adenosine transport in via proton symport
   Adenosine [extracellular space] + H+ [extracellular space] → Adenosine [cytosol] + H+ [cytosol]
   Genes: k141_96_88
   Rhea 29987, 29988; MetaNetX MNXR95461

7. Dipeptide transport via ABC system ala-gln
   Ala-Gln [extracellular space] + ATP [cytosol] + H2O [cytosol] → ADP [cytosol] + Ala-Gln [cytosol] + H+ [cytosol] + Phosphate [cytosol]
   Genes: k141_60_335

8. Dipeptide transport via ABC system ala-gly
   L-alanylglycine [extracellular space] + ATP [cytosol] + H2O [cytosol] → ADP [cytosol] + L-alanylglycine [cytosol] + H+ [cytosol] + Phosphate [cytosol]
   Genes: k141_60_335

9. Dipeptide transport via ABC system ala-his
   Ala-His [extracellular space] + ATP [cytosol] + H2O [cytosol] → ADP [cytosol] + Ala-His [cytosol] + H+ [cytosol] + Phosphate [cytosol]
   Genes: k141_60_335

10. Dipeptide transport via ABC system ala-leu
   Ala-Leu [extracellular space] + ATP [cytosol] + H2O [cytosol] → ADP [cytosol] + Ala-Leu [cytosol] + H+ [cytosol] + Phosphate [cytosol]
   Genes: k141_60_335

11. Dipeptide transport via ABC system ala-thr
   Ala-L-Thr-L [extracellular space] + ATP [cytosol] + H2O [cytosol] → ADP [cytosol] + Ala-L-Thr-L [cytosol] + H+ [cytosol] + Phosphate [cytosol]
   Genes: k141_60_335

12. L-alanine transport via ABC system
   L-Alanine [extracellular space] + ATP [cytosol] + H2O [cytosol] → ADP [cytosol] + L-Alanine [cytosol] + H+ [cytosol] + Phosphate [cytosol]
   Genes: k141_25_66 or k141_56_83 or k141_60_57 or k141_60_58 or (k141_26_79 and k141_26_80 and k141_26_81 and k141_26_82)
   MetaNetX MNXR95703

13. Arbutin transport via PEPPyr PTS
   Arbutin [extracellular space] + Phosphoenolpyruvate [cytosol] → Arbutin 6-phosphate [cytosol] + Pyruvate [cytosol]
   Genes: k141_124_142 or (k141_118_456 and k141_124_142)
   Rhea 34943, 34944; MetaNetX MNXR95932

14. L-arabinose transport via proton symport
   L-Arabinose [extracellular space] + H+ [extracellular space] → L-Arabinose [cytosol] + H+ [cytosol]
   Genes: k141_118_329 or k141_30_11
   MetaNetX MNXR95936

15. L-ascorbate transport via PEP:Pyr PTS
   L-Ascorbate [extracellular space] + Phosphoenolpyruvate [cytosol] → L-ascorbate-6-phosphate [cytosol] + Pyruvate [cytosol]
   Genes: k141_109_187 and k141_124_142

16. L asparagine reversible transport via proton symport
   L-Asparagine [extracellular space] + H+ [extracellular space] → L-Asparagine [cytosol] + H+ [cytosol]
   Genes: k141_109_135 or k141_96_96 or k141_9_11
   MetaNetX MNXR96066

17. Arsenite transport via diffusion (extracellular to cytoplasm)
   Arsenite [cytosol] ⇌ Arsenite [extracellular space]
   Genes: k141_26_27

18. Arsenate transporter
   Arsenate [cytosol] → Arsenate [extracellular space]
   Genes: k141_26_27

19. L-aspartate transport via ABC system, EC 3.6.3.21
   L-Aspartate [extracellular space] + ATP [cytosol] + H2O [cytosol] → ADP [cytosol] + L-Aspartate [cytosol] + H+ [cytosol] + Phosphate [cytosol]
   Genes: k141_25_66 or k141_56_83 or k141_60_57 or k141_60_58 or (k141_60_57 and k141_60_58) or (k141_41_70 and k141_41_71 and k141_41_72)
   Rhea 29039, 29040; MetaNetX MNXR96103

20. L aspartate reversible transport via proton symport
   L-Aspartate [extracellular space] + H+ [extracellular space] → L-Aspartate [cytosol] + H+ [cytosol]
   Genes: k141_109_135 or k141_109_72 or k141_30_15 or k141_96_96 or k141_9_11
   MetaNetX MNXR96106

21. Beta Alanine transport in via proton symport
   Beta-Alanine [extracellular space] + H+ [extracellular space] → Beta-Alanine [cytosol] + H+ [cytosol]
   Genes: k141_118_505
   Rhea 29459, 29460; MetaNetX MNXR96212

22. Butanesulfonate transport via ABC system
   ATP [cytosol] + Butanesulfonate [extracellular space] + H2O [cytosol] → ADP [cytosol] + Butanesulfonate [cytosol] + H+ [cytosol] + Phosphate [cytosol]
   Genes: k141_18_179 and k141_25_74
   MetaNetX MNXR96350

23. Calcium efflux  via ABC system, EC 3.6.3.8
   ATP [cytosol] + Calcium [cytosol] + H2O [cytosol] → ADP [cytosol] + Calcium [extracellular space] + H+ [cytosol] + Phosphate [cytosol]
   Genes: k141_102_138
   Rhea 18105, 18106; MetaNetX MNXR96435

24. Calcium transport inout via proton antiporter
   Calcium [cytosol] + H+ [extracellular space] → Calcium [extracellular space] + H+ [cytosol]
   Genes: k141_34_53
   MetaNetX MNXR96437

25. Cytochrome c peroxidase
   2 Ferrocytochrome c C42H53FeN8O6S2 [cytosol] + Hydrogen peroxide [periplasm] → 2 Ferricytochrome c C42H52FeN8O6S2 [cytosol] + 2 H2O [periplasm]
   Genes: k141_30_173

26. Cadmium transport out via ABC system, EC 3.6.3.3, 3.6.3.46
   ATP [cytosol] + Cadmium [cytosol] + H2O [cytosol] → ADP [cytosol] + Cadmium [extracellular space] + H+ [cytosol] + Phosphate [cytosol]
   Genes: k141_18_64 or k141_26_67
   Rhea 12132, 12133; MetaNetX MNXR96495

27. Cellobiose transport via ATP transporter
   ATP [cytosol] + Cellobiose [extracellular space] + H2O [cytosol] → ADP [cytosol] + Cellobiose [cytosol] + H+ [cytosol] + Phosphate [cytosol]
   Genes: k141_34_130 and k141_34_77
   MetaNetX MNXR96587

28. L-carnitine transport via ABC system
   ATP [cytosol] + L-Carnitine [extracellular space] + H2O [cytosol] → ADP [cytosol] + L-Carnitine [cytosol] + H+ [cytosol] + Phosphate [cytosol]
   Genes: k141_96_122 or (k141_96_122 and k141_96_123)
   Rhea 38719, 38720; MetaNetX MNXR96905

29. Cytosine transport in via proton symport
   Cytosine [extracellular space] + H+ [extracellular space] → Cytosine [cytosol] + H+ [cytosol]
   Genes: k141_99_2
   Rhea 29935, 29936; MetaNetX MNXR96929

30. Crotonobetaine transport in via ABC system
   ATP [cytosol] + Crotonobetaine [extracellular space] + H2O [cytosol] → ADP [cytosol] + Crotonobetaine [cytosol] + H+ [cytosol] + Phosphate [cytosol]
   Genes: k141_96_122 or (k141_96_122 and k141_96_123)
   MetaNetX MNXR96938

31. L-cysteine transport via ABC system, EC 3.6.3.21
   ATP [cytosol] + L-Cysteine [extracellular space] + H2O [cytosol] → ADP [cytosol] + L-Cysteine [cytosol] + H+ [cytosol] + Phosphate [cytosol]
   Genes: k141_25_66 or k141_56_83 or k141_60_57 or k141_60_58 or (k141_124_56 and k141_60_57)
   Rhea 29783, 29784; MetaNetX MNXR97025

32. Cytidine transport in via proton symport
   Cytidine [extracellular space] + H+ [extracellular space] → Cytidine [cytosol] + H+ [cytosol]
   Genes: k141_124_128 or k141_96_88 or k141_96_91
   Rhea 29983, 29984; MetaNetX MNXR97044

33. Major Facilitator(MFS) TCDB:2.A.1.14.6
   Chloride [extracellular space] ⇌ Chloride [cytosol]
   Genes: k141_60_378
   Rhea 29823, 29824; MetaNetX MNXR96797

34. D-alanine transport via proton symport
   D-Alanine [extracellular space] + H+ [extracellular space] → D-Alanine [cytosol] + H+ [cytosol]
   Genes: k141_108_4 or k141_44_2 or k141_98_189
   Rhea 28903, 28904; MetaNetX MNXR97135

35. Dodecanoate transport via proton symport
   Dodecanoate (n-C12:0) [periplasm] + H+ [periplasm] → Dodecanoate (n-C12:0) [cytosol] + H+ [cytosol]
   Genes: k141_124_96
   MetaNetX MNXR97210

36. Dihydroxyacetone transport via facilitated diffusion
   Dihydroxyacetone [extracellular space] ⇌ Dihydroxyacetone [cytosol]
   Genes: k141_71_58
   MetaNetX MNXR97367

37. Dipeptide transport via ABC system  ala asp
   Ala L asp L [extracellular space] + ATP [cytosol] + H2O [cytosol] → ADP [cytosol] + Ala L asp L [cytosol] + H+ [cytosol] + Phosphate [cytosol]
   Genes: k141_60_335 or (k141_34_155 and k141_34_78 and k141_34_79 and k141_34_80)
   Rhea 37263, 37264; MetaNetX MNXR97467

38. Dipeptide transport via ABC system  gly glu
   ATP [cytosol] + Gly glu L [extracellular space] + H2O [cytosol] → ADP [cytosol] + Gly glu L [cytosol] + H+ [cytosol] + Phosphate [cytosol]
   Genes: k141_60_335 or (k141_34_155 and k141_34_78 and k141_34_79 and k141_34_80)
   MetaNetX MNXR97468

39. Dipeptide transport via ABC system  met ala
   ATP [cytosol] + H2O [cytosol] + Met L ala L C8H16N2O3S [extracellular space] → ADP [cytosol] + H+ [cytosol] + Met L ala L C8H16N2O3S [cytosol] + Phosphate [cytosol]
   Genes: k141_60_335 or (k141_34_155 and k141_34_78 and k141_34_79 and k141_34_80)
   MetaNetX MNXR97470

40. Dipeptide transport via ABC system  gly asp
   ATP [cytosol] + Gly asp L [extracellular space] + H2O [cytosol] → ADP [cytosol] + Gly asp L [cytosol] + H+ [cytosol] + Phosphate [cytosol]
   Genes: k141_60_335 or (k141_34_155 and k141_34_78 and k141_34_79 and k141_34_80)
   MetaNetX MNXR142734

41. Dipeptide transport via ABC system  gly pro L
   ATP [cytosol] + Gly pro L C7H12N2O3 [extracellular space] + H2O [cytosol] → ADP [cytosol] + Gly pro L C7H12N2O3 [cytosol] + H+ [cytosol] + Phosphate [cytosol]
   Genes: k141_60_335 or (k141_34_155 and k141_34_78 and k141_34_79 and k141_34_80)
   MetaNetX MNXR97472

42. Dipeptide transport via ABC system  cgly
   ATP [cytosol] + Cys Gly [extracellular space] + H2O [cytosol] → ADP [cytosol] + Cys Gly [cytosol] + H+ [cytosol] + Phosphate [cytosol]
   Genes: k141_60_335 or (k141_34_155 and k141_34_78 and k141_34_79 and k141_34_80)
   MetaNetX MNXR96656

43. Dipeptide transport via ABC system  ala glu
   Ala L glu L [extracellular space] + ATP [cytosol] + H2O [cytosol] → ADP [cytosol] + Ala L glu L [cytosol] + H+ [cytosol] + Phosphate [cytosol]
   Genes: k141_60_335 or (k141_34_155 and k141_34_78 and k141_34_79 and k141_34_80)
   MetaNetX MNXR97474

44. Dipeptide transport via ABC system  gly asn
   ATP [cytosol] + Gly asn L [extracellular space] + H2O [cytosol] → ADP [cytosol] + Gly asn L [cytosol] + H+ [cytosol] + Phosphate [cytosol]
   Genes: k141_60_335 or (k141_34_155 and k141_34_78 and k141_34_79 and k141_34_80)
   MetaNetX MNXR97479

45. 5-Deoxy-D-ribose transport by diffusion
   5'-deoxyribose [cytosol] → 5'-deoxyribose [extracellular space]

46. S-methyl-5-thio-D-ribose 1-phosphate transport via diffusion
   5-Methylthio-5-deoxy-D-ribulose 1-phosphate [cytosol] → 5-Methylthio-5-deoxy-D-ribulose 1-phosphate [extracellular space]

47. D-serine transport via proton symport
   H+ [extracellular space] + D-Serine [extracellular space] → H+ [cytosol] + D-Serine [cytosol]
   Genes: k141_108_4 or k141_44_2 or k141_98_189
   MetaNetX MNXR97798

48. 1-deoxy-d-xyluose transport
   1-deoxy-D-xylulose [extracellular space] ⇌ 1-deoxy-D-xylulose [periplasm]
   Genes: k141_75_12 or k141_76_62 or k141_96_37 or k141_9_70
   Rhea 28446, 28447; MetaNetX MNXR97833

49. Ethanolamine transport inout via proton symport
   Ethanolamine [extracellular space] + H+ [extracellular space] → Ethanolamine [cytosol] + H+ [cytosol]
   Genes: k141_124_185
   MetaNetX MNXR97975

50. Ethanesulfonate transport via ABC system
   ATP [cytosol] + Ethanesulfonate [extracellular space] + H2O [cytosol] → ADP [cytosol] + Ethanesulfonate [cytosol] + H+ [cytosol] + Phosphate [cytosol]
   Genes: k141_18_179 and k141_25_74
   MetaNetX MNXR97977

51. Iron (II) transport via ABC system
   ATP [cytosol] + Fe2+ [extracellular space] + H2O [cytosol] → ADP [cytosol] + Fe2+ [cytosol] + H+ [cytosol] + Phosphate [cytosol]
   Genes: k141_118_95 or k141_26_130 or (k141_118_97 and k141_41_9) or (k141_118_97 and k141_41_7 and k141_41_9) or (k141_123_4 and k141_123_5 and k141_123_6 and k141_41_7)
   MetaNetX MNXR99504

52. Iron transport from ferric-dicitrate via ABC system
   ATP [cytosol] + Fe(III)dicitrate [extracellular space] + H2O [cytosol] → ADP [cytosol] + 2 Citrate [cytosol] + Iron (Fe3+) [cytosol] + H+ [cytosol] + Phosphate [cytosol]
   Genes: k141_118_97 and k141_41_9

53. Ferric iron uptake, plasma membrane
   Iron (Fe3+) [extracellular space] ⇌ Iron (Fe3+) [cytosol]
   Genes: k141_25_4 or (k141_25_3 and k141_25_4)
   Rhea 34971, 34972; MetaNetX MNXR99522

54. Iron (III) transport via ABC system, EC 3.6.3.30
   ATP [cytosol] + Iron (Fe3+) [extracellular space] + H2O [cytosol] → ADP [cytosol] + Iron (Fe3+) [cytosol] + H+ [cytosol] + Phosphate [cytosol]
   Genes: k141_109_30 or k141_26_13 or k141_26_14 or k141_34_30 or k141_41_7 or (k141_26_13 and k141_26_14) or (k141_26_13 and k141_34_30) or (k141_26_14 and k141_34_29) or (k141_34_29 and k141_34_30)
   Rhea 12332, 12333; MetaNetX MNXR99525

55. Iron  III  dicitrate transport via ABC system
   ATP [cytosol] + 2 Citrate [extracellular space] + Iron (Fe3+) [extracellular space] + H2O [cytosol] → ADP [cytosol] + 2 Citrate [cytosol] + Iron (Fe3+) [cytosol] + H+ [cytosol] + Phosphate [cytosol]
   Genes: k141_123_3 or k141_26_14 or (k141_26_13 and k141_26_14) or (k141_34_29 and k141_34_30) or (k141_118_96 and k141_123_4 and k141_123_6)
   MetaNetX MNXR99538

56. Formate transport in via proton symport
   Formate [extracellular space] + H+ [extracellular space] → Formate [cytosol] + H+ [cytosol]
   Genes: k141_124_226 or k141_76_37
   MetaNetX MNXR99621

57. D-fructose transport via PEP:Pyr PTS
   D-Fructose [extracellular space] + Phosphoenolpyruvate [cytosol] → D-Fructose 1-phosphate [cytosol] + Pyruvate [cytosol]
   Genes: k141_110_130 or k141_96_85 or (k141_110_132 and k141_60_152) or (k141_124_142 and k141_60_152) or (k141_124_142 and k141_60_153) or (k141_124_142 and k141_60_154) or (k141_124_142 and k141_96_85) or (k141_71_83 and k141_71_84) or (k141_109_14 and k141_110_132 and k141_60_152) or (k141_109_15 and k141_110_133 and k141_60_152) or (k141_109_14 and k141_110_132 and k141_60_152 and k141_60_154) or (k141_124_142 and k141_60_152 and k141_60_153 and k141_60_154)
   MetaNetX MNXR99661

58. Fumarate reversible transport via symport
   Fumarate [extracellular space] + H+ [extracellular space] → Fumarate [cytosol] + H+ [cytosol]
   Genes: k141_30_158 or k141_41_170
   MetaNetX MNXR99713

59. D-galactonate transport via proton symport, reversible
   D-Galactonate [extracellular space] + H+ [extracellular space] → D-Galactonate [cytosol] + H+ [cytosol]
   Genes: k141_102_22
   Rhea 29835, 29836; MetaNetX MNXR99960

60. Galactarate transport in via proton symport
   D Galactarate [extracellular space] + H+ [extracellular space] → D Galactarate [cytosol] + H+ [cytosol]
   Genes: k141_118_379
   MetaNetX MNXR99962

61. Galactitol transport via PEP:Pyr PTS
   Galactitol [extracellular space] + Phosphoenolpyruvate [cytosol] → Galactitol 1-phosphate [cytosol] + Pyruvate [cytosol]
   Genes: k141_124_142 or (k141_124_142 and k141_26_50) or (k141_26_50 and k141_96_161)
   MetaNetX MNXR100018

62. D-galacturonate transport via proton symport, reversible
   D-Galacturonate [extracellular space] + H+ [extracellular space] → D-Galacturonate [cytosol] + H+ [cytosol]
   Genes: k141_102_22
   MetaNetX MNXR100020

63. D-galactose transport via ABC system, EC 3.6.3.17
   ATP [cytosol] + D-Galactose [extracellular space] + H2O [cytosol] → ADP [cytosol] + D-Galactose [cytosol] + H+ [cytosol] + Phosphate [cytosol]
   Genes: k141_96_102 or (k141_109_27 and k141_109_28 and k141_109_29)
   MetaNetX MNXR100023

64. D galactose transport in via proton symport
   D-Galactose [extracellular space] + H+ [extracellular space] → D-Galactose [cytosol] + H+ [cytosol]
   Genes: k141_109_117 or k141_118_329 or k141_118_367 or k141_60_196 or k141_98_152
   Rhea 29019, 29020; MetaNetX MNXR100026

65. D-glucosamine transport via PEP:Pyr PTS
   D-Glucosamine [extracellular space] + Phosphoenolpyruvate [cytosol] → D-Glucosamine 6-phosphate [cytosol] + Pyruvate [cytosol]
   Genes: k141_102_140 or k141_118_456 or k141_124_142 or (k141_124_142 and k141_41_86)
   MetaNetX MNXR100034

66. Gamma butyrobetaine transport in via ABC system
   ATP [cytosol] + Gamma-butyrobetaine [extracellular space] + H2O [cytosol] → ADP [cytosol] + Gamma-butyrobetaine [cytosol] + H+ [cytosol] + Phosphate [cytosol]
   Genes: k141_96_122 and k141_96_123
   MetaNetX MNXR100052

67. D-gluconate transport via proton symport, reversible
   D-Gluconate [extracellular space] + H+ [extracellular space] → D-Gluconate [cytosol] + H+ [cytosol]
   Genes: k141_26_123
   Rhea 28831, 28832; MetaNetX MNXR100209

68. D-glucuronate transport via proton symport, reversible
   D-Glucuronate [extracellular space] + H+ [extracellular space] → D-Glucuronate [cytosol] + H+ [cytosol]
   Genes: k141_102_22 or k141_118_395
   Rhea 28955, 28956; MetaNetX MNXR100234

69. D-glucose transport via ABC system, EC 3.6.3.17
   ATP [cytosol] + D-Glucose [extracellular space] + H2O [cytosol] → ADP [cytosol] + D-Glucose [cytosol] + H+ [cytosol] + Phosphate [cytosol]
   Genes: k141_26_85 or (k141_109_27 and k141_26_86) or (k141_109_27 and k141_109_28 and k141_109_29) or (k141_109_27 and k141_26_84 and k141_26_86)
   MetaNetX MNXR100236

70. D-glucose transport via PEP:Pyr PTS
   D-Glucose [extracellular space] + Phosphoenolpyruvate [cytosol] → D-Glucose 6-phosphate [cytosol] + Pyruvate [cytosol]
   Genes: k141_118_456 or (k141_124_142 and k141_16_49) or (k141_124_142 and k141_60_152) or (k141_124_142 and k141_60_153) or (k141_124_142 and k141_60_154) or (k141_124_143 and k141_60_349)
   MetaNetX MNXR100237

71. L-glutamine transport via ABC system, EC 3.6.3.21
   ATP [cytosol] + L-Glutamine [extracellular space] + H2O [cytosol] → ADP [cytosol] + L-Glutamine [cytosol] + H+ [cytosol] + Phosphate [cytosol]
   Genes: k141_25_66 or k141_56_4 or k141_56_83 or k141_60_57 or k141_60_58 or (k141_124_58 and k141_41_70) or (k141_56_4 and k141_56_81) or (k141_56_82 and k141_56_83) or (k141_56_83 and k141_60_55 and k141_60_57) or (k141_110_2 and k141_56_81 and k141_56_82 and k141_60_57)
   Rhea 29895, 29896; MetaNetX MNXR100258

72. Glucan transport via ATP transporter
   ATP [cytosol] + Beta-1,3/1,4-glucan (Barley, n=6, Glc beta1->3,4 Glc) [extracellular space] + H2O [cytosol] → ADP [cytosol] + Beta-1,3/1,4-glucan (Barley, n=6, Glc beta1->3,4 Glc) [cytosol] + H+ [cytosol] + Phosphate [cytosol]
   Genes: k141_96_73
   MetaNetX MNXR100279

73. Glucan transport via ATP transporter
   ATP [cytosol] + Beta-1,3/1,4-glucan (Barley, n=4, Glc beta1->3,4 Glc) [extracellular space] + H2O [cytosol] → ADP [cytosol] + Beta-1,3/1,4-glucan (Barley, n=4, Glc beta1->3,4 Glc) [cytosol] + H+ [cytosol] + Phosphate [cytosol]
   Genes: k141_96_73
   MetaNetX MNXR100280

74. L-glutamate transport via ABC system, EC 3.6.3.21
   ATP [cytosol] + L-Glutamate [extracellular space] + H2O [cytosol] → ADP [cytosol] + L-Glutamate [cytosol] + H+ [cytosol] + Phosphate [cytosol]
   Genes: k141_25_66 or k141_56_83 or k141_60_57 or k141_60_58 or (k141_56_82 and k141_56_83) or (k141_60_57 and k141_60_58) or (k141_41_70 and k141_41_71 and k141_41_72)
   Rhea 29035, 29036; MetaNetX MNXR100299

75. L glutamate transport via proton symport  reversible
   L-Glutamate [extracellular space] + H+ [extracellular space] → L-Glutamate [cytosol] + H+ [cytosol]
   Genes: k141_109_72 or k141_30_15 or k141_60_196 or k141_96_96
   MetaNetX MNXR100300

76. Na+/glutamate symport
   L-Glutamate [extracellular space] + Sodium [extracellular space] → L-Glutamate [cytosol] + Sodium [cytosol]
   Genes: k141_109_72 or k141_30_15 or k141_41_130 or k141_60_241
   Rhea 29031, 29032; MetaNetX MNXR100285

77. Glycerol 3 phosphate transport in via proton symport
   Glycerol 3-phosphate [extracellular space] + H+ [extracellular space] → Glycerol 3-phosphate [cytosol] + H+ [cytosol]
   Genes: k141_96_9
   MetaNetX MNXR100309

78. Glycine betaine transport via ABC system
   ATP [cytosol] + Glycine betaine [extracellular space] + H2O [cytosol] → ADP [cytosol] + Glycine betaine [cytosol] + H+ [cytosol] + Phosphate [cytosol]
   Genes: k141_96_122 or (k141_118_488 and k141_118_489) or (k141_96_120 and k141_96_122) or (k141_96_122 and k141_96_123) or (k141_118_489 and k141_96_120 and k141_96_122)
   Rhea 32783, 32784; MetaNetX MNXR100314

79. Glycine betaine transport via proton symport, reversible
   Glycine betaine [extracellular space] + H+ [extracellular space] → Glycine betaine [cytosol] + H+ [cytosol]
   Genes: k141_105_5
   MetaNetX MNXR100315

80. Sn-Glycerol 3-phosphate transport via ABC system, EC 3.6.3.20
   ATP [cytosol] + Glycerol 3-phosphate [extracellular space] + H2O [cytosol] → ADP [cytosol] + Glycerol 3-phosphate [cytosol] + H+ [cytosol] + Phosphate [cytosol]
   Genes: (k141_26_83 and k141_26_84) or (k141_26_85 and k141_26_86)
   Rhea 21668, 21669; MetaNetX MNXR100320

81. Glycerol-3-phosphate : phosphate antiporter
   Glycerol 3-phosphate [extracellular space] + Phosphate [cytosol] → Glycerol 3-phosphate [cytosol] + Phosphate [extracellular space]
   Genes: k141_7_1 or k141_7_27 or k141_96_9
   Rhea 29015, 29016; MetaNetX MNXR100321

82. Gly-Cys ABC transporters
   ATP [cytosol] + Gly-Cys [extracellular space] + H2O [cytosol] → ADP [cytosol] + Gly-Cys [cytosol] + Phosphate [cytosol]
   Genes: k141_60_335

83. Dipeptide transport via ABC system gly-gln
   ATP [cytosol] + Gly-Gln [extracellular space] + H2O [cytosol] → ADP [cytosol] + Gly-Gln [cytosol] + H+ [cytosol] + Phosphate [cytosol]
   Genes: k141_60_335

84. Tripeptide transport
   ATP [cytosol] + Glycine-glycine-glutamine tripeptide [extracellular space] + H2O [cytosol] → ADP [cytosol] + Glycine-glycine-glutamine tripeptide [cytosol] + H+ [cytosol] + Phosphate [cytosol]
   Genes: k141_60_335

85. Gly-Leu ABC transporters
   ATP [cytosol] + Gly-Leu [extracellular space] + H2O [cytosol] → ADP [cytosol] + Gly-Leu [cytosol] + Phosphate [cytosol]
   Genes: k141_60_335

86. Dipeptide transport via ABC system gly-met
   ATP [cytosol] + Gly-Met [extracellular space] + H2O [cytosol] → ADP [cytosol] + Gly-Met [cytosol] + H+ [cytosol] + Phosphate [cytosol]
   Genes: k141_60_335

87. Gly-Phe ABC transporters
   ATP [cytosol] + Gly-Phe [extracellular space] + H2O [cytosol] → ADP [cytosol] + Gly-Phe [cytosol] + Phosphate [cytosol]
   Genes: k141_60_335

88. Gly-Try ABC transporters
   ATP [cytosol] + Gly-Tyr [extracellular space] + H2O [cytosol] → ADP [cytosol] + Gly-Tyr [cytosol] + Phosphate [cytosol]
   Genes: k141_60_335

89. Glycine transport via ABC system
   ATP [cytosol] + Glycine [periplasm] + H2O [cytosol] → ADP [cytosol] + Glycine [cytosol] + H+ [cytosol] + Phosphate [cytosol]
   Genes: (k141_26_80 and k141_26_81 and k141_26_82) or (k141_110_2 and k141_110_3 and k141_110_4 and k141_110_5)
   MetaNetX MNXR100367

90. Glutathione transport
   ATP [cytosol] + Reduced glutathione [extracellular space] + H2O [cytosol] → ADP [cytosol] + Reduced glutathione [cytosol] + H+ [cytosol] + Phosphate [cytosol]
   Genes: (k141_124_56 and k141_60_57) or (k141_34_79 and k141_56_60) or (k141_60_57 and k141_60_58) or (k141_26_57 and k141_34_130 and k141_34_131 and k141_56_60) or (k141_26_57 and k141_34_131 and k141_56_60 and k141_96_73) or (k141_34_129 and k141_34_130 and k141_34_131 and k141_56_60) or (k141_34_129 and k141_34_131 and k141_56_60 and k141_96_73) or (k141_34_130 and k141_34_131 and k141_56_57 and k141_56_60) or (k141_34_131 and k141_56_57 and k141_56_60 and k141_96_73)

91. H2s transport (diffusion)
   Hydrogen sulfide [cytosol] ⇌ Hydrogen sulfide [extracellular space]
   Genes: none (spontaneous)
   MetaNetX MNXR100494

92. Bicarbonate transport via ABC
   ATP [cytosol] + H2O [cytosol] + Bicarbonate [extracellular space] → ADP [cytosol] + H+ [cytosol] + Bicarbonate [cytosol] + Phosphate [cytosol]
   Genes: k141_56_72
   MetaNetX MNXR96227

93. Hexadecanoate transport via proton symport
   H+ [periplasm] + Hexadecanoate (n-C16:0) [periplasm] → H+ [cytosol] + Hexadecanoate (n-C16:0) [cytosol]
   Genes: k141_124_93
   MetaNetX MNXR100583

94. Heme transport via ABC system, EC 3.6.3.41
   ATP [cytosol] + H2O [cytosol] + Protoheme [extracellular space] → ADP [cytosol] + H+ [cytosol] + Protoheme [cytosol] + Phosphate [cytosol]
   Genes: k141_123_6 or k141_96_52 or (k141_123_5 and k141_123_6)
   Rhea 19261, 19262; MetaNetX MNXR100597

95. Hexanesulfonate transport via ABC system
   ATP [cytosol] + H2O [cytosol] + Hexanesulfonate [extracellular space] → ADP [cytosol] + H+ [cytosol] + Hexanesulfonate [cytosol] + Phosphate [cytosol]
   Genes: k141_18_179 and k141_25_74
   MetaNetX MNXR100620

96. Mercury transport
   Mercury charged 2 [extracellular space] ⇌ Mercury charged 2 [cytosol]
   Rhea 32815, 32816; MetaNetX MNXR100625

97. L-histidine transport via ABC system, EC 3.6.3.21
   ATP [cytosol] + H2O [cytosol] + L-Histidine [extracellular space] → ADP [cytosol] + H+ [cytosol] + L-Histidine [cytosol] + Phosphate [cytosol]
   Genes: k141_124_56 or k141_124_57 or k141_124_58 or k141_124_60 or k141_25_66 or k141_56_83 or k141_60_57 or k141_60_58
   Rhea 29891, 29892; MetaNetX MNXR100644

98. L histidine reversible transport via proton symport
   H+ [extracellular space] + L-Histidine [extracellular space] → H+ [cytosol] + L-Histidine [cytosol]
   Genes: k141_96_96
   Rhea 37047, 37048; MetaNetX MNXR100645

99. Hydroxymethl pyrimidine phosphate ABC transport
   4-Amino-5-hydroxymethyl-2-methylpyrimidine [extracellular space] + ATP [cytosol] + H2O [cytosol] → 4-Amino-5-hydroxymethyl-2-methylpyrimidine [cytosol] + ADP [cytosol] + H+ [cytosol] + Phosphate [cytosol]
   Genes: k141_56_72

100. Ydroxyphenylacetate transport in via proton symporter
   4-Hydroxyphenylacetate [extracellular space] + H+ [extracellular space] → 4-Hydroxyphenylacetate [cytosol] + H+ [cytosol]
   Genes: k141_102_31
   MetaNetX MNXR95020

101. Hydroquinone transport inout via proton symport
   H+ [extracellular space] + Hydroquinone [extracellular space] ⇌ H+ [cytosol] + Hydroquinone [cytosol]
   MetaNetX MNXR100703

102. L-isoleucine transport via ABC system
   ATP [cytosol] + H2O [cytosol] + L-Isoleucine [extracellular space] → ADP [cytosol] + H+ [cytosol] + L-Isoleucine [cytosol] + Phosphate [cytosol]
   Genes: k141_25_66 or k141_56_83 or k141_60_57 or k141_60_58 or (k141_26_79 and k141_26_80 and k141_26_81 and k141_26_82)
   Rhea 29819, 29820; MetaNetX MNXR100821

103. L isoleucine reversible transport via proton symport
   H+ [extracellular space] + L-Isoleucine [extracellular space] → H+ [cytosol] + L-Isoleucine [cytosol]
   Genes: k141_18_148
   MetaNetX MNXR100822

104. Inositol transport in via ABC transport
   ATP [cytosol] + H2O [cytosol] + Myo-Inositol [extracellular space] → ADP [cytosol] + H+ [cytosol] + Myo-Inositol [cytosol] + Phosphate [cytosol]
   Genes: k141_26_86
   MetaNetX MNXR100846

105. Inositol transport in via proton symport
   H+ [extracellular space] + Myo-Inositol [extracellular space] → H+ [cytosol] + Myo-Inositol [cytosol]
   Genes: k141_118_206 or k141_118_329 or k141_98_152
   MetaNetX MNXR100841

106. Inosine transport in via proton symport
   H+ [extracellular space] + Inosine [extracellular space] → H+ [cytosol] + Inosine [cytosol]
   Genes: k141_124_128
   Rhea 29963, 29964; MetaNetX MNXR100850

107. Isethionate transport via ABC system
   ATP [cytosol] + H2O [cytosol] + Isethionate [extracellular space] → ADP [cytosol] + H+ [cytosol] + Isethionate [cytosol] + Phosphate [cytosol]
   Genes: k141_18_179 and k141_25_74
   MetaNetX MNXR100880

108. Lactose transport via ABC system (import)
   ATP [cytosol] + H2O [cytosol] + Lactose [extracellular space] → ADP [cytosol] + H+ [cytosol] + Lactose [cytosol] + Phosphate [cytosol]
   Genes: k141_26_85 or k141_34_130 or (k141_26_84 and k141_26_85)
   MetaNetX MNXR101024

109. L-leucine transport via ABC system
   ATP [cytosol] + H2O [cytosol] + L-Leucine [extracellular space] → ADP [cytosol] + H+ [cytosol] + L-Leucine [cytosol] + Phosphate [cytosol]
   Genes: k141_25_66 or k141_56_83 or k141_60_57 or k141_60_58 or (k141_26_79 and k141_26_80 and k141_26_81 and k141_26_82)
   Rhea 29807, 29808; MetaNetX MNXR101054

110. L-leucine transport in via sodium symport
   L-Leucine [periplasm] + Sodium [periplasm] ⇌ L-Leucine [cytosol] + Sodium [cytosol]
   Genes: k141_18_148
   Rhea 29263, 29264; MetaNetX MNXR101056

111. L leucine reversible transport via proton symport
   H+ [extracellular space] + L-Leucine [extracellular space] → H+ [cytosol] + L-Leucine [cytosol]
   Genes: k141_18_148
   MetaNetX MNXR101055

112. Lipoate transport via proton symport
   H+ [extracellular space] + Lipoate [extracellular space] → H+ [cytosol] + Lipoate [cytosol]
   Genes: k141_98_216

113. Laminoribiose transport via ABC-transporter
   ATP [cytosol] + H2O [cytosol] + Laminaribiose [extracellular space] → ADP [cytosol] + H+ [cytosol] + Laminaribiose [cytosol] + Phosphate [cytosol]
   Genes: (k141_34_130 and k141_34_77) or (k141_109_27 and k141_109_28 and k141_109_29)
   MetaNetX MNXR101099